One subsystem of Path2Models BMID000000141003, a genome-scale metabolic model of Treponema denticola (strain ATCC 35405 / CIP 103919 / DSM 14222): 2 reactions and 1 gene.
The model assigns no subsystems; reactions are grouped by the KEGG pathway of their KEGG reaction, so a group may be only a fragment of its pathway. Arrows are two-way because the pipeline did not curate directions.

reaction | equation | compartment | EC | gene rule | PMID
(S)-3-Hydroxybutanoyl-CoA:NADP+ oxidoreductase | H(+) + acetoacetyl-CoA(4-) + NADPH ⇌ (S)-3-hydroxybutanoyl-CoA(4-) + NADP(+) | intracellular | 1.1.1.157, 1.1.1.35 | TDE_RS02955 [TDE0610] | -
acetaldehyde:NAD+ oxidoreductase (CoA-acetylating) | H(+) + NADH(2-) + acetyl-CoA(4-) ⇌ CoA + acetaldehyde + NAD(+) | intracellular | 1.2.1.10 | - | -

Subsystem: Benzoate degradation